359787.11 (emmamglass/PATHGENN): Primary bile acid biosynthesis
Organism: Staphylococcus aureus subsp. aureus JH1
4 reactions and 1 gene.
The model file names no subsystems; reactions are grouped by the subsystem or pathway that their identifiers have in BiGG, VMH, KEGG or MetaCyc, so a group may be only a fragment of its pathway.
Identifiers like cbb:CLD_2374 are KEGG genes, often of other species, which seem to stand in for this genome's matching genes.

1. Glycochenodeoxycholate amidohydrolase (rxn02795_c), EC 3.5.1.24
   Glycochenodeoxycholate + H2O <-> Chenodiol + Glycine  (cytosol)
   Genes: cbb:CLD_2374

2. Glycocholate amidohydrolase (rxn04068_c), EC 3.5.1.24
   Glycocholate + H2O <-> Cholate + Glycine  (cytosol)
   Genes: cbb:CLD_2374

3. Taurocholate amidohydrolase (rxn02015_c), EC 3.5.1.24
   Taurocholate + H2O <-> Taurine + Cholate  (cytosol)
   Genes: cbb:CLD_2374

4. chenodeoxycholoyltaurine amidohydrolase (rxn02796_c), EC 3.5.1.24, 3.5.1.74
   Taurochenodeoxycholate + H2O <-> Taurine + Chenodiol  (cytosol)
   Genes: cbb:CLD_2374